A KEGG organism pathway
Organism: Nocardia farcinica NCTC11134 (Prokaryotes > Bacteria > Actinomycetota > Nocardia)
Genes are placed on KEGG's reference pathway by orthology. The organism may not use every step.
Only part of this genome's gene assignments is listed here.

Reaction sequence 1:
1) L-Glutamate => 4-Aminobutanoate. L-Glutamate <=> 4-Aminobutanoate + CO2 (R00261, EC 4.1.1.15). Catalysed by glutamate decarboxylase: gadB (ERS450000_00509).
2) 4-Aminobutanoate <=> Succinate semialdehyde. 4-Aminobutanoate + 2-Oxoglutarate <=> Succinate semialdehyde + L-Glutamate (R01648, EC 2.6.1.19). Catalysed by 4-aminobutyrate aminotransferase / (S)-3-amino-2-methylpropionate transaminase / 5-aminovalerate transaminase: gabT (ERS450000_00335).
3) Succinate semialdehyde => Succinate. Succinate semialdehyde + NAD+ + H2O <=> Succinate + NADH + H+ (R00713, EC 1.2.1.16). Catalysed by succinate-semialdehyde dehydrogenase / glutarate-semialdehyde dehydrogenase: gabD_1 (ERS450000_00328), gabD2_1 (ERS450000_00612), gabD_2 (ERS450000_01322), gabD2_2 (ERS450000_01415), gabD_5 (ERS450000_04907), gabD2_4 (ERS450000_05264). Alternatively: Succinate semialdehyde + NADP+ + H2O <=> Succinate + NADPH + H+ (R00714, EC 1.2.1.16, 1.2.1.79). Catalysed by succinate-semialdehyde dehydrogenase / glutarate-semialdehyde dehydrogenase: gabD_1, gabD2_1, gabD_2, gabD2_2, gabD_5, gabD2_4.

Further reactions:
  L-Glutamate <=> Ammonia + 2-Oxoglutarate. L-Glutamate + NAD+ + H2O <=> 2-Oxoglutarate + Ammonia + NADH + H+ (R00243, EC 1.4.1.2). Catalysed by glutamate dehydrogenase: gdhB_2 (ERS450000_02814), gdhB_3 (ERS450000_02884).
  L-Glutamate <=> Ammonia + 2-Oxoglutarate. L-Glutamate + NADP+ + H2O <=> 2-Oxoglutarate + Ammonia + NADPH + H+ (R00248, EC 1.4.1.13, 1.4.1.4). Catalysed by glutamate dehydrogenase (NADP+): gdhA (ERS450000_05341); glutamate synthase (NADPH) large chain: gltB_2 (ERS450000_04147); glutamate synthase (NADPH) small chain: gltD (ERS450000_04146).
  L-Glutamine + 2-Oxoglutarate => L-Glutamate. 2 L-Glutamate + NADP+ <=> L-Glutamine + 2-Oxoglutarate + NADPH + H+ (R00114, EC 1.4.1.13). Catalysed by glutamate synthase (NADPH) large chain: gltB_2; glutamate synthase (NADPH) small chain: gltD.
  L-Glutamate => L-Glutamine. ATP + L-Glutamate + Ammonia <=> ADP + Orthophosphate + L-Glutamine (R00253, EC 6.3.1.2). Catalysed by glutamine synthetase: glnA_1 (ERS450000_00644), glnT (ERS450000_01999), glnA_2 (ERS450000_02470), glnA_3 (ERS450000_02493).
  L-Glutamine => Ammonia + L-Glutamate. L-Glutamine + H2O <=> L-Glutamate + Ammonia (R00256, EC 3.5.1.2, 6.3.5.5). Catalysed by carbamoyl-phosphate synthase large subunit: carB (ERS450000_00436); carbamoyl-phosphate synthase small subunit: carA (ERS450000_00435); phosphoribosylformylglycinamidine synthase subunit PurQ / glutaminase: purQ (ERS450000_03655).
  L-Glutamine => Carbamoyl phosphate. 2 ATP + L-Glutamine + HCO3- + H2O <=> 2 ADP + Orthophosphate + L-Glutamate + Carbamoyl phosphate (R00575, EC 6.3.5.5). Catalysed by carbamoyl-phosphate synthase large subunit: carB; carbamoyl-phosphate synthase small subunit: carA.
  L-Glutamine => D-Glucosamine 6-phosphate. L-Glutamine + D-Fructose 6-phosphate <=> L-Glutamate + D-Glucosamine 6-phosphate (R00768, EC 2.6.1.16). Catalysed by glutamine---fructose-6-phosphate transaminase (isomerizing): glmS_2 (ERS450000_03238).
  L-Glutamine => 5-Phosphoribosylamine. 5-Phosphoribosylamine + Diphosphate + L-Glutamate <=> L-Glutamine + 5-Phospho-alpha-D-ribose 1-diphosphate + H2O (R01072, EC 2.4.2.14). Catalysed by amidophosphoribosyltransferase: purF (ERS450000_03641).
  (S)-1-Pyrroline-5-carboxylate <=> L-Glutamate. (S)-1-Pyrroline-5-carboxylate + NAD+ + 2 H2O <=> L-Glutamate + NADH + H+ (R00707, EC 1.2.1.88). Catalysed by 1-pyrroline-5-carboxylate dehydrogenase: rocA1 (ERS450000_05180).
  (S)-1-Pyrroline-5-carboxylate <=> L-Glutamate. (S)-1-Pyrroline-5-carboxylate + NADP+ + 2 H2O <=> L-Glutamate + NADPH + H+ (R00708, EC 1.2.1.88). Catalysed by 1-pyrroline-5-carboxylate dehydrogenase: rocA1.
  L-Alanine <=> Pyruvate. L-Alanine + 2-Oxoglutarate <=> Pyruvate + L-Glutamate (R00258, EC 2.6.1.2). Catalysed by alanine-synthesizing transaminase: ERS450000_04440.
  Pyruvate => L-Alanine. L-Alanine + NAD+ + H2O <=> Pyruvate + Ammonia + NADH + H+ (R00396, EC 1.4.1.1). Catalysed by alanine dehydrogenase: ald (ERS450000_02535).
  L-Aspartate => Oxaloacetate. L-Aspartate + H2O + Oxygen <=> Oxaloacetate + Ammonia + Hydrogen peroxide (R00357, EC 1.4.3.16). Catalysed by L-aspartate oxidase: nadB (ERS450000_02275).
  L-Asparagine => L-Aspartate. L-Asparagine + H2O <=> L-Aspartate + Ammonia (R00485, EC 3.5.1.1). Catalysed by L-asparaginase: ansA (ERS450000_00287).
  L-Aspartate <=> L-Asparagine. ATP + L-Aspartate + L-Glutamine + H2O <=> AMP + Diphosphate + L-Asparagine + L-Glutamate (R00578, EC 6.3.5.4). Catalysed by asparagine synthase (glutamine-hydrolysing): asnB_1 (ERS450000_01202), asnB_2 (ERS450000_02407).
  L-Aspartate => N6-(1,2-Dicarboxyethyl)-AMP. GTP + IMP + L-Aspartate <=> GDP + Orthophosphate + N6-(1,2-Dicarboxyethyl)-AMP (R01135, EC 6.3.4.4). Catalysed by adenylosuccinate synthase: purA (ERS450000_04497).
  N6-(1,2-Dicarboxyethyl)-AMP => Fumarate. N6-(1,2-Dicarboxyethyl)-AMP <=> Fumarate + AMP (R01083, EC 4.3.2.2). Catalysed by adenylosuccinate lyase: purB (ERS450000_03664).
  L-Aspartate => N-Carbamoyl-L-aspartate. Carbamoyl phosphate + L-Aspartate <=> Orthophosphate + N-Carbamoyl-L-aspartate (R01397, EC 2.1.3.2). Catalysed by aspartate carbamoyltransferase catalytic subunit: pyrB (ERS450000_00432).
  L-Aspartate => N-(L-Arginino)succinate. ATP + L-Citrulline + L-Aspartate <=> AMP + Diphosphate + N-(L-Arginino)succinate (R01954, EC 6.3.4.5). Catalysed by argininosuccinate synthase: argG (ERS450000_02146).
  N-(L-Arginino)succinate => Fumarate. N-(L-Arginino)succinate <=> Fumarate + L-Arginine (R01086, EC 4.3.2.1). Catalysed by argininosuccinate lyase: argH (ERS450000_02145).

Name of this pathway: Alanine, aspartate and glutamate metabolism - Nocardia farcinica NCTC11134
KEGG pathway nfr00250
Class: Metabolism > Amino acid metabolism

Modules complete in this genome:
  GABA (gamma-Aminobutyrate) shunt (M00027)
